FATTY ACID METABOLISM in an organism or community that the file does not name (part 7 of 7)
Subsystem of reduced_model_S27 (LewisLabUCSD/iCHO3K), a genome-scale metabolic model of an organism or community that the file does not name. It holds 1300 reactions and 131 genes.

1127. 3-Hydroxyacyl Coenzyme A Dehydrogenase
   NAD+ + 3(s)-hydroxy-11-cis-eicosenoyl coenzyme a -> H+ + NADH + (11Z)-3-oxoicosa-11-enoyl-CoA  (mitochondrion)
   Genes: Hsd17b10 or Hadha or Hadh

1128. Acetyl Coenzyme A C-Acyltransferase
   CoA + (11Z)-3-oxoicosa-11-enoyl-CoA -> acetyl-coa + octadecenoyl-coa (n-c18:1coa)  (mitochondrion)
   Genes: Hadha or Hadhb or Acaa2

1129. Medium-Chain Acyl Coenzyme A Dehydrogenase
   FAD + 13z-eicosenoyl coenzyme a -> FADH2 + trans,cis-2,13-eicosadienoyl coenzyme a  (mitochondrion)
   Genes: Acadvl or Acadl or Acadm or Acad9

1130. Enoyl Coenzyme A Hydratase
   h2o + trans,cis-2,13-eicosadienoyl coenzyme a -> 3(s)-hydroxy-13-cis-eicosenoyl coenzyme a  (mitochondrion)
   Genes: Hadha or Echs1

1131. 3-Hydroxyacyl Coenzyme A Dehydrogenase
   NAD+ + 3(s)-hydroxy-13-cis-eicosenoyl coenzyme a -> H+ + NADH + (13Z)-3-oxoicosenoyl-CoA(4-)  (mitochondrion)
   Genes: Hsd17b10 or Hadha or Hadh

1132. Acetyl Coenzyme A C-Acyltransferase
   CoA + (13Z)-3-oxoicosenoyl-CoA(4-) -> acetyl-coa + cis-vaccenoyl CoA  (mitochondrion)
   Genes: Hadha or Hadhb or Acaa2

1133. Acyl Coenzyme A Oxidase
   o2 + 17z-hexacosenoyl coenzyme a -> hydrogen peroxide + trans,cis-2,17-hexacosadienoyl coenzyme a  (peroxisome)
   Genes: Acox3 or Acox1

1134. Enoyl Coenzyme A Hydratase
   h2o + trans,cis-2,17-hexacosadienoyl coenzyme a -> 3(s)-hydroxy-hexacosenoyl coenzyme a  (peroxisome)
   Genes: Ehhadh

1135. 3-Hydroxyacyl Coenzyme A Dehydrogenase
   NAD+ + 3(s)-hydroxy-hexacosenoyl coenzyme a -> H+ + NADH + 3-oxo-hexacosenoyl coenzyme a  (peroxisome)
   Genes: Ehhadh or Hsd17b4

1136. Acetyl Coenzyme A C-Acyltransferase
   CoA + 3-oxo-hexacosenoyl coenzyme a -> acetyl-coa + nervonyl coenzyme a  (peroxisome)
   Genes: LOC100754813 or Myo5b

1137. acyl-CoA oxidase (n-9,C24:1)
   o2 + nervonyl coenzyme a -> hydrogen peroxide + trans,cis-2,15-tetracosadienoyl-coa  (peroxisome)
   Genes: Acox1

1138. 3-hydroxyacyl-CoA dehydratase (n-9,C24:1)
   h2o + trans,cis-2,15-tetracosadienoyl-coa <-> (3R,15Z)-3-hydroxytetracosenoyl-CoA(4-)  (peroxisome)
   Genes: Hsd17b4 or Ehhadh

1139. 3-hydroxyacyl-CoA dehydrogenase (n-9,C24:1)
   NAD+ + (3R,15Z)-3-hydroxytetracosenoyl-CoA(4-) -> H+ + NADH + 3-oxo-docosa-7,10,13,16-all-cis-tetraenoyl-coa  (peroxisome)
   Genes: Hsd17b4 or Ehhadh

1140. acetyl-CoA C-acyltransferase (n-9,C24:1)
   CoA + 3-oxo-docosa-7,10,13,16-all-cis-tetraenoyl-coa -> acetyl-coa + Docosenoyl-CoA  (peroxisome)
   Genes: LOC100754813 or LOC100753943

1141. Acyl Coenzyme A Oxidase
   o2 + 13z-eicosenoyl coenzyme a -> hydrogen peroxide + trans,cis-2,13-eicosadienoyl coenzyme a  (peroxisome)
   Genes: Acox3 or Acox1

1142. Enoyl Coenzyme A Hydratase
   h2o + trans,cis-2,13-eicosadienoyl coenzyme a -> 3(s)-hydroxy-13-cis-eicosenoyl coenzyme a  (peroxisome)
   Genes: Ehhadh

1143. 3-Hydroxyacyl Coenzyme A Dehydrogenase
   NAD+ + 3(s)-hydroxy-13-cis-eicosenoyl coenzyme a -> H+ + NADH + (13Z)-3-oxoicosenoyl-CoA(4-)  (peroxisome)
   Genes: Hsd17b4 or Ehhadh

1144. Acetyl Coenzyme A C-Acyltransferase
   CoA + (13Z)-3-oxoicosenoyl-CoA(4-) -> acetyl-coa + cis-vaccenoyl CoA  (peroxisome)
   Genes: LOC100754813

1145. Enoyl Coenzyme A Hydratase
   6 h2o + 6 CoA + 6 NAD+ + 5 FAD + 9e-tetradecenoyl coenzyme a -> 7 acetyl-coa + 6 H+ + 6 NADH + 5 FADH2  (mitochondrion)
   Genes: Hsd17b10 or Acadvl or Acadl or Acadm or Echs1 or Hadhb or Acaa2 or Acad9

1146. Enoyl Coenzyme A Hydratase
   8 h2o + 8 CoA + 8 NAD+ + 7 FAD + 13z-octadecenoyl coenzyme a -> 9 acetyl-coa + 8 H+ + 8 NADH + 7 FADH2  (mitochondrion)
   Genes: Hsd17b10 or Acadvl or Acadl or Acadm or Echs1 or Hadhb or Acaa2 or Acad9

1147. Enoyl Coenzyme A Hydratase
   8 h2o + 8 CoA + 8 NAD+ + 7 FAD + 9e-octadecenoic acid -> 9 acetyl-coa + 8 H+ + 8 NADH + 7 FADH2  (mitochondrion)
   Genes: Hsd17b10 or Acadvl or Acadl or Acadm or Echs1 or Hadhb or Acaa2 or Acad9

1148. Enoyl Coenzyme A Hydratase
   8 h2o + 8 CoA + 8 NAD+ + 7 FAD + (7Z)-octadecenoyl-CoA -> 9 acetyl-coa + 8 H+ + 8 NADH + 7 FADH2  (mitochondrion)
   Genes: Hsd17b10 or Acadvl or Acadl or Acadm or Echs1 or Hadhb or Acaa2 or Acad9

1149. Enoyl Coenzyme A Hydratase
   9 h2o + 9 CoA + 9 NAD+ + 8 FAD + 9z-eicosenoyl coenzyme a -> 10 acetyl-coa + 9 H+ + 9 NADH + 8 FADH2  (mitochondrion)
   Genes: Hsd17b10 or Acadvl or Acadl or Acadm or Echs1 or Hadhb or Acaa2 or Acad9

1150. Enoyl Coenzyme A Hydratase
   9 h2o + 9 CoA + 9 NAD+ + 7 FAD + 8z,11z-eicosadienoyl coenzyme a -> 10 acetyl-coa + 9 H+ + 9 NADH + 7 FADH2  (mitochondrion)
   Genes: Hsd17b10 or Acadvl or Acadl or Acadm or Echs1 or Hadhb or Acaa2 or Acad9

1151. Enoyl Coenzyme A Hydratase
   9 h2o + 9 CoA + 9 NAD+ + 6 FAD + 5z,8z,11z-eicosatrienoyl coenzyme a -> 10 acetyl-coa + 9 H+ + 9 NADH + 6 FADH2  (mitochondrion)
   Genes: Hsd17b10 or Acadvl or Acadl or Acadm or Echs1 or Hadhb or Acaa2 or Acad9

1152. Enoyl Coenzyme A Hydratase
   10 h2o + 10 CoA + 10 NAD+ + 9 FAD + 11z-docosenoyl coenzyme a -> 11 acetyl-coa + 10 H+ + 10 NADH + 9 FADH2  (mitochondrion)
   Genes: Hsd17b10 or Acadvl or Acadl or Acadm or Echs1 or Hadhb or Acaa2 or Acad9

1153. Enoyl Coenzyme A Hydratase
   9 h2o + 9 CoA + 9 NAD+ + 7 FAD + (11z,14z)-icosadienoyl coenzyme a -> 10 acetyl-coa + 9 H+ + 9 NADH + 7 FADH2  (mitochondrion)
   Genes: Hsd17b10 or Acadvl or Acadl or Acadm or Echs1 or Hadhb or Acaa2 or Acad9

1154. Enoyl Coenzyme A Hydratase
   10 h2o + 10 CoA + 10 NAD+ + 8 FAD + 13z,16z-docosadienoyl coenzyme a -> 11 acetyl-coa + 10 H+ + 10 NADH + 8 FADH2  (mitochondrion)
   Genes: Hsd17b10 or Acadvl or Acadl or Acadm or Echs1 or Hadhb or Acaa2 or Acad9

1155. Enoyl Coenzyme A Hydratase
   10 h2o + 10 CoA + 10 NAD+ + 7 FAD + 10z,13z,16z-docosatrienoyl coenzyme a -> 11 acetyl-coa + 10 H+ + 10 NADH + 7 FADH2  (mitochondrion)
   Genes: Hsd17b10 or Acadvl or Acadl or Acadm or Echs1 or Hadhb or Acaa2 or Acad9

1156. Enoyl Coenzyme A Hydratase
   9 h2o + 9 CoA + 9 NAD+ + 6 FAD + 11z,14z,17z-eicosatrienoyl coenzyme a -> 10 acetyl-coa + 9 H+ + 9 NADH + 6 FADH2  (mitochondrion)
   Genes: Hsd17b10 or Acadvl or Acadl or Acadm or Echs1 or Hadhb or Acaa2 or Acad9

1157. Enoyl Coenzyme A Hydratase
   10 h2o + 10 CoA + 10 NAD+ + 7 FAD + 13z,16z,19z-docosatrienoyl coenzyme a -> 11 acetyl-coa + 10 H+ + 10 NADH + 7 FADH2  (mitochondrion)
   Genes: Hsd17b10 or Acadvl or Acadl or Acadm or Echs1 or Hadhb or Acaa2 or Acad9

1158. Enoyl Coenzyme A Hydratase
   10 h2o + 10 CoA + 10 NAD+ + 6 FAD + 10z,13z,16z,19z-docosatetraenoyl coenzyme a -> 11 acetyl-coa + 10 H+ + 10 NADH + 6 FADH2  (mitochondrion)
   Genes: Hsd17b10 or Acadvl or Acadl or Acadm or Echs1 or Hadhb or Acaa2 or Acad9

1159. lipase, extracellular
   h2o + Diacylglycerol -> H+ + rtotal c + monoacylglycerol 2  (extracellular space)
   Genes: Lipe

1160. Acylglycerol Lipase, extracellular
   h2o + monoacylglycerol 2 -> H+ + glycerol + r total 2 position  (extracellular space)
   Genes: Lipe

1161. EC:6.2.1.3
   CoA + atp c10h12n5o13p3 + octadecenoate (n-c18:1) -> amp c10h12n5o7p + diphosphate + 9-octadecenoyl-coa; cis-9-octadecenoyl-coa  (endoplasmic reticulum)
   Genes: LOC100773414 or Slc27a6 or Slc27a3 or Slc27a4 or Acsl1 or Slc27a2 or Acsl3

1162. fatty-acyl-CoA elongase (n-C20:1CoA)
   H+ + 9-octadecenoyl-coa; cis-9-octadecenoyl-coa + malonyl-coa -> co2 + CoA + (11Z)-3-oxoicosa-11-enoyl-CoA  (endoplasmic reticulum)
   Genes: Elovl5 or LOC100763438

1163. Hydroxysteroid 17-Beta Dehydrogenase 2 (n-C20:1CoA)
   H+ + NADPH + (11Z)-3-oxoicosa-11-enoyl-CoA <-> NADP+ + 3(s)-hydroxy-11-cis-eicosenoyl-coa  (endoplasmic reticulum)

1164. Hydroxy-Acyl-CoA Dehydrogenase (n-C20:1CoA)
   3(s)-hydroxy-11-cis-eicosenoyl-coa <-> h2o + trans,cis-2,11-eicosadienoyl-coa  (endoplasmic reticulum)
   Genes: Ehhadh

1165. Trans-2,3-Enoyl-CoA Reductase (n-C20:1CoA)
   H+ + NADPH + trans,cis-2,11-eicosadienoyl-coa <-> NADP+ + cis-13-eicosenoyl-coa  (endoplasmic reticulum)
   Genes: Tecr or Tecrl

1166. fatty-acyl-CoA elongase (n-C22:1CoA)
   H+ + malonyl-coa + cis-13-eicosenoyl-coa -> co2 + CoA + 3-oxo-13cis-docosenoyl-coa  (endoplasmic reticulum)
   Genes: Elovl1 or Elovl7 or Elovl5 or Elovl4 or Elovl3 or Elovl2 or LOC100763438

1167. transport into the mitochondria from cytosol (carnitine)
   propionyl-carnitine [cytosol] -> propionyl-carnitine [mitochondrion]
   Genes: Slc25a20

1168. Phytanoyl-CoA dioxygenase, peroxisomal, EC 1.14.11.18
   o2 + 2-oxoglutarate + phytanoyl-coa(4-) -> co2 + succinate + 2-hydroxyphytanoyl-coa  (peroxisome)
   Genes: Phyh

1169. 2-Hydroxyphytanoyl Coenzyme A Lyase, EC 4.1.2
   2-hydroxyphytanoyl-coa -> formyl-coa(4-) + pristanal c  (peroxisome)
   Genes: Hacl1

1170. aldehyde dehydrogenase (pristanal, NAD)
   h2o + NAD+ + pristanal c <-> 2 H+ + NADH + pristanic acid  (peroxisome)

1171. RE0578
   h2o + docosanoyl coenzyme a <-> CoA + H+ + behenate, docosanoate  (mitochondrion)
   Genes: LOC100772859 or Acot7

1172. Alpha-Methylacyl Coenzyme A Racemase
   25(s)-trihydroxycoprostanoyl coenzyme a <-> (25r)-3alpha,7alpha,12alpha-trihydroxy-5beta-cholestan-26-oyl coenzyme a  (mitochondrion)
   Genes: LOC100758278

1173. Alpha-Methylacyl Coenzyme A Racemase
   25(s)-trihydroxycoprostanoyl coenzyme a <-> 3alpha,7alpha,12alpha-trihydroxy-5beta-cholestanoyl-coa  (peroxisome)
   Genes: LOC100758278

1174. 3-hydroxyacyl-CoA dehydratase (n-6,C20:3)
   h2o + (2E,8Z,11Z,14Z)-icosatetraenoyl-CoA(4-) <-> 3(s)-hydroxy-dihomo-gama-linolenoyl coenzyme a  (peroxisome)
   Genes: Ehhadh

1175. 3-hydroxyacyl-CoA dehydrogenase (n-6,C20:3)
   NAD+ + 3(s)-hydroxy-dihomo-gama-linolenoyl coenzyme a -> H+ + NADH + 3-oxo-dihomo-gama-linolenoyl-coa  (peroxisome)
   Genes: Hsd17b4 or Ehhadh

1176. acetyl-CoA C-acyltransferase (n-6,C20:3)
   CoA + 3-oxo-dihomo-gama-linolenoyl-coa -> acetyl-coa + gamma-linolenoyl-coa  (peroxisome)
   Genes: LOC100754813 or LOC100753943 or Scp2

1177. acyl-CoA oxidase (n-6,C18:3)
   o2 + gamma-linolenoyl-coa -> hydrogen peroxide + (2Z,6Z,9Z,12Z)-octadecatetraenoyl-CoA  (peroxisome)
   Genes: Acox1

1178. peroxisomal acyl-CoA thioesterase (C18:31)
   h2o + gamma-linolenoyl-coa -> H+ + CoA + gamma-linolenate  (peroxisome)
   Genes: Them5 or LOC100773433

1179. fatty-acid--CoA ligase (n-C18:31)
   CoA + atp c10h12n5o13p3 + gamma-linolenate -> diphosphate + amp c10h12n5o7p + gamma-linolenoyl-coa  (peroxisome)
   Genes: Acsl1 or Acsl3 or Acsl4 or Acsl5 or Acsl6 or Acsbg1 or Acsbg2 or LOC100773414

1180. Enoyl Coenzyme A Hydratase
   h2o + trans-2-cis-8-tetradecadienoyl coenzyme a <-> (3s)-3-hydroxy-cis-8-tetradecenoyl coenzyme a  (mitochondrion)
   Genes: Echs1 or Hadha or Ehhadh

1181. 3-Hydroxyacyl Coenzyme A Dehydrogenase
   NAD+ + (3s)-3-hydroxy-cis-8-tetradecenoyl coenzyme a <-> H+ + NADH + 3-oxo-cis-8-tetradecenoyl coenzyme a  (mitochondrion)
   Genes: Hadha or Ehhadh or Hadh or Hsd17b10 or Hadhb

1182. Long-Chain-Fatty-Acid- Coenzyme A Ligase
   CoA + atp c10h12n5o13p3 + alpha-linolenic acid, c18:3, n-3 <-> amp c10h12n5o7p + diphosphate + (9Z,12Z,15Z-Octadecatrienoyl) coenzyme A  (endoplasmic reticulum)
   Genes: Slc27a2 or Acsl3

1183. Acyl Coenzyme A Oxidase
   o2 + 25(s)-trihydroxycoprostanoyl coenzyme a -> hydrogen peroxide + 3alpha,7alpha,12alpha-trihydroxy-5beta-cholest-24-enoyl coenzyme a  (mitochondrion)
   Genes: Acox1

1184. Acyl Coenzyme A Oxidase
   o2 + 25(s)-trihydroxycoprostanoyl coenzyme a -> hydrogen peroxide + 3alpha,7alpha,12alpha-trihydroxy-5beta-cholest-24-enoyl-coa  (peroxisome)
   Genes: Acox3 or Acox1

1185. Palmitate:CoA ligase (AMP-forming) Fatty acid metabolism EC:6.2.1.3
   CoA + atp c10h12n5o13p3 + hexadecanoate (n-c16:0) -> amp c10h12n5o7p + diphosphate + palmitoyl-coa (n-c16:0coa)  (endoplasmic reticulum)
   Genes: Acsl4 or Acsl3 or Acsbg2 or Slc27a2 or Acsl1 or Acsl6 or Acsl5

1186. fatty-acyl-CoA elongase (n-C18:0CoA), EC 2.3.1.199
   H+ + palmitoyl-coa (n-c16:0coa) + malonyl-coa -> co2 + CoA + 3-oxooctadecanoyl-coa(4-)  (endoplasmic reticulum)
   Genes: Elovl1 or Elovl7 or Elovl3 or Elovl4

1187. Hydroxysteroid 17-Beta Dehydrogenase 2 (n-C18:0CoA), EC 1.1.1.211, 1.1.1.330
   H+ + NADPH + 3-oxooctadecanoyl-coa(4-) <-> NADP+ + 3-hydroxyoctadecanoyl-coa(4-)  (endoplasmic reticulum)
   Genes: Hsd17b2 or Hsd17b12

1188. Hydroxy-Acyl-CoA Dehydrogenase (n-C18:0CoA)
   3-hydroxyoctadecanoyl-coa(4-) <-> h2o + trans-octadec-2-enoyl-coa  (endoplasmic reticulum)
   Genes: Hacd2 or Hacd1

1189. Octanoyl-CoA:L-carnitine O-octanoyltransferase EC:2.3.1.137
   CoA + octanoyl carnitine -> l-carnitine + octanoyl-coa (n-c8:0coa)  (mitochondrion)
   Genes: Crat or Cpt2

1190. (5-Glutamyl)-peptide:amino-acid 5-glutamyltransferase Arachidonic acid metabolism EC:2.3.2.2, EC 3.4.19.14
   h2o + leukotriene c4 er <-> l-glutamate(1-) + leukotriene d4 er  (cytosol)
   Genes: Ggt5 or Ggt1

1191. 3-hydroxyacyl-CoA dehydrogenase (n-C10:0)
   NAD+ + (s)-3-hydroxydecanoyl-coa -> H+ + NADH + 3-oxodecanoyl-coa  (mitochondrion)
   Genes: Hadha or Ehhadh or Hadh or Hsd17b10 or Hadhb

1192. acetyl-CoA C-acyltransferase (n-C10:0)
   CoA + 3-oxodecanoyl-coa -> acetyl-coa + octanoyl-coa (n-c8:0coa)  (mitochondrion)
   Genes: Acaa2 or Hadhb or Scp2

1193. EC:6.2.1.3
   CoA + atp c10h12n5o13p3 + hexadecenoate (n-c16:1) -> amp c10h12n5o7p + diphosphate + trans-hexadec-2-enoyl-coa  (endoplasmic reticulum)
   Genes: Acsl4 or Acsl3 or Acsbg2 or Slc27a2 or Acsl1 or Acsl6 or Acsl5

1194. Long-Chain-Fatty-Acid---Coa Ligase
   8 H+ + CoA + stearidonic acid c18:4, n-3 + atp c10h12n5o13p3 -> amp c10h12n5o7p + diphosphate + stearoyl-coa (n-c18:0coa)  (endoplasmic reticulum)
   Genes: Slc27a1 or Slc27a4 or Acsl4 or Acsl3 or Acsbg2 or Slc27a2 or Acsl1 or Acsl6 or Acsl5 or Acsbg1 or Slc27a3

1195. EC:6.2.1.3
   CoA + atp c10h12n5o13p3 + octadecenoate (n-c18:1) -> amp c10h12n5o7p + diphosphate + octadecenoyl-coa (n-c18:1coa)  (endoplasmic reticulum)
   Genes: Acsl4 or Acsl3 or Acsbg2 or Slc27a2 or Acsl1 or Acsl6 or Acsl5

1196. RE3224
   H+ + octadecenoyl-coa (n-c18:1coa) + malonyl-coa -> co2 + CoA + (11Z)-3-oxoicosa-11-enoyl-CoA  (endoplasmic reticulum)
   Genes: LOC100763438 or Elovl5

1197. EC:6.2.1.3
   CoA + atp c10h12n5o13p3 + Linoleic Acid -> amp c10h12n5o7p + diphosphate + linoleic coenzyme a  (endoplasmic reticulum)
   Genes: Acsl4 or Acsl3 or Acsbg2 or Slc27a2 or Acsl1 or Acsl6 or Acsl5

1198. RE3161R
   H+ + linoleic coenzyme a + malonyl-coa -> co2 + CoA + 3-oxoeicosa-cis,cis-11,14-dienoyl coenzyme a  (endoplasmic reticulum)
   Genes: Elovl1 or Elovl2 or Elovl3 or Elovl4 or Elovl5 or LOC100763438 or Elovl7

1199. RE3162R
   H+ + NADPH + 3-oxoeicosa-cis,cis-11,14-dienoyl coenzyme a <-> NADP+ + (3s)-hydroxy-eicosa-cis,cis-11,14-dienoyl coenzyme a  (endoplasmic reticulum)
   Genes: Tecr

1200. RE3163R
   (3s)-hydroxy-eicosa-cis,cis-11,14-dienoyl coenzyme a <-> h2o + trans,cis,cis-2,11,14-eicosatrienoyl coenzyme a  (endoplasmic reticulum)
   Genes: Ehhadh

1201. linoleoyl-CoA:L-carnitine O-linoleoyltransferase
   l-carnitine + linoleic coenzyme a <-> CoA + linoleyl carnitine  (endoplasmic reticulum)
   Genes: Cpt1a and Cpt2

1202. EC:6.2.1.3
   CoA + atp c10h12n5o13p3 + alpha-linolenic acid, c18:3, n-3 -> amp c10h12n5o7p + diphosphate + gamma-linolenoyl-coa  (endoplasmic reticulum)
   Genes: Acsl4 or Acsl3 or Acsbg2 or Slc27a2 or Acsl1 or Acsl6 or Acsl5

1203. fatty-acyl-CoA elongase (n-C20:31CoA)
   H+ + gamma-linolenoyl-coa + malonyl-coa -> co2 + CoA + 3-oxo-dihomo-gama-linolenoyl-coa  (endoplasmic reticulum)
   Genes: Elovl7 or Elovl5

1204. Hydroxysteroid 17-Beta Dehydrogenase 2 (n-C20:31CoA)
   H+ + NADPH + 3-oxo-dihomo-gama-linolenoyl-coa <-> NADP+ + 3(s)-hydroxy-dihomo-gama-linolenoyl coenzyme a  (endoplasmic reticulum)
   Genes: Hsd17b12

1205. Hydroxy-Acyl-CoA Dehydrogenase (n-C20:31CoA)
   3(s)-hydroxy-dihomo-gama-linolenoyl coenzyme a <-> h2o + (2E,8Z,11Z,14Z)-icosatetraenoyl-CoA(4-)  (endoplasmic reticulum)
   Genes: Hacd3 or Hacd2 or Hacd1 or Hacd4

1206. EC:6.2.1.3
   CoA + atp c10h12n5o13p3 + gamma-linolenic acid -> amp c10h12n5o7p + diphosphate + gamma-linolenoyl-coa  (endoplasmic reticulum)
   Genes: Acsl4 or Acsl3 or Acsbg2 or Slc27a2 or Acsl1 or Acsl6 or Acsl5

1207. EC:6.2.1.3, EC 6.2.1.15
   CoA + atp c10h12n5o13p3 + arachidonic acid -> amp c10h12n5o7p + diphosphate + c20:4-coa  (endoplasmic reticulum)
   Genes: Acsl4 or Acsl3 or Acsbg2 or Slc27a2 or Acsl1 or Acsl6 or Acsl5

1208. fatty-acyl-CoA elongase (n-C22:4CoA)
   H+ + c20:4-coa + malonyl-coa -> co2 + CoA + 3-oxo-cis-15-tetracosaenoyl-coa  (endoplasmic reticulum)
   Genes: Elovl5 or Elovl2

1209. RE3151R
   H+ + c20:4-coa + malonyl-coa -> co2 + CoA + (7Z,10Z,13Z,16Z)-3-oxodocosatetraenoyl-CoA(4-)  (endoplasmic reticulum)
   Genes: Elovl1 or Elovl2 or Elovl3 or Elovl4 or Elovl5 or LOC100763438 or Elovl7

1210. RE3152R
   H+ + NADPH + (7Z,10Z,13Z,16Z)-3-oxodocosatetraenoyl-CoA(4-) <-> NADP+ + 3(s)-hydroxy-docosa-7,10,13,16-all-cis-tetraenoyl-coa  (endoplasmic reticulum)
   Genes: Tecr

1211. arachidonoyl-CoA:L-carnitine O-arachidonoyltransferase
   c20:4-coa + l-carnitine <-> CoA + c20:4 carnitine  (endoplasmic reticulum)
   Genes: Cpt1a and Cpt2

1212. EC:6.2.1.3
   CoA + atp c10h12n5o13p3 + hexadecenoate (n-c16:1) -> amp c10h12n5o7p + diphosphate + hexadec-2-enoyl-CoA  (endoplasmic reticulum)
   Genes: Acsl4 or Acsl3 or Acsbg2 or Slc27a2 or Acsl1 or Acsl6 or Acsl5

1213. fatty-acyl-CoA elongase (n-C18:1CoA)
   H+ + hexadec-2-enoyl-CoA + malonyl-coa -> co2 + CoA + 3-oxo-(9Z)-octadecenoyl-CoA  (endoplasmic reticulum)
   Genes: LOC100763438 or Elovl5

1214. Hydroxysteroid 17-Beta Dehydrogenase 2 (n-C18:1CoA)
   H+ + NADPH + 3-oxo-(9Z)-octadecenoyl-CoA <-> NADP+ + (S)-3-hyroxy-(9Z)-octadecenoyl-CoA  (endoplasmic reticulum)

1215. Hydroxy-Acyl-CoA Dehydrogenase (n-C18:1CoA)
   (S)-3-hyroxy-(9Z)-octadecenoyl-CoA <-> h2o + (2E,9Z)-octadecadienoyl-CoA(4-)  (endoplasmic reticulum)
   Genes: Ehhadh

1216. Malonoyl-CoA:L-carnitine O-malonoyltransferase
   H+ + l-carnitine + malonyl-coa <-> CoA + Malonylcarnitine  (endoplasmic reticulum)
   Genes: Cpt1a or Cpt2

1217. Malonoyl-CoA:L-carnitine O-malonoyltransferase
   CoA + Malonylcarnitine -> H+ + l-carnitine + malonyl coa c24h33n7o19p3s  (mitochondrion)
   Genes: Crat or Cpt2

1218. Malonyl-CoA Decarboxylase, mitochondrial, EC 4.1.1.9
   H+ + malonyl coa c24h33n7o19p3s -> acetyl-coa + co2  (mitochondrion)
   Genes: Mlycd

1219. Malonoyl-CoA:L-carnitine O-malonoyltransferase
   CoA + Malonylcarnitine -> H+ + l-carnitine + malonyl coa c24h33n7o19p3s  (peroxisome)
   Genes: Crat or Crot

1220. carnitine dimethyl nonanoyl transferase, revsible, peroxisomal
   l-carnitine + 4,8 dimethylnonanoyl-coa <-> CoA + 4,8 dimethylnonanoyl carnitine  (peroxisome)
   Genes: Crat or Crot

1221. carnitine O-aceyltransferase, peroxisomal
   l-carnitine + propanoyl-coa <-> CoA + propionyl-carnitine  (peroxisome)
   Genes: Crat

1222. linoleoyl-CoA:L-carnitine O-linoleoyltransferase
   l-carnitine + linoleic coenzyme a -> CoA + linoleyl carnitine  (peroxisome)
   Genes: Cpt1a and Cpt2

1223. Malonyl-CoA Decarboxylase peroxisomal, EC 4.1.1.9
   H+ + malonyl coa c24h33n7o19p3s -> acetyl-coa + co2  (peroxisome)
   Genes: Mlycd

1224. mitochondrial acyl-CoA thioesterase (C18:4)
   h2o + glutaryl coenzyme a -> CoA + H+ + glutarate  (mitochondrion)
   Genes: Acot9 or Acot13 or Them4

1225. 3-hydroxyacyl-CoA dehydratase (pristanoyl-CoA)
   h2o + trans-2,3-dehydropristanoyl coenzyme a <-> 3(r)-hydroxy-pristanoyl-coa  (peroxisome)
   Genes: Hsd17b4 or Ehhadh

1226. 3-hydroxyacyl-CoA dehydrogenase (pristanoyl-CoA)
   NAD+ + 3(r)-hydroxy-pristanoyl-coa -> H+ + NADH + 3-ketopristanoyl-coa  (peroxisome)
   Genes: Hsd17b4 or Ehhadh

1227. propanoyl-CoA C-acyltransferase (pristanoyl-CoA)
   CoA + 3-ketopristanoyl-coa -> propanoyl-coa + 4,8,12-Trimethyltridecanoyl-CoA  (peroxisome)
   Genes: Scp2 or Scp2d1

1228. Propionyl Coenzyme A C2-Trimethyltridecanoyltransferase
   CoA + 3-oxo-(2s,6r,10r)-trimethyl-hendecanoyl-coa <-> 4,8 dimethylnonanoyl-coa + propanoyl-coa  (peroxisome)
   Genes: Scp2

1229. alpha-Methylacyl-CoA racemase (trimethyltridecanoyl-CoA)
   4,8,12-Trimethyltridecanoyl-CoA <-> (4s,8r,12r)-trimethyl tridecanoyl-coa  (peroxisome)
   Genes: LOC100758278

1230. acyl-CoA oxidase (trimethyltridecanoyl-CoA)
   o2 + (4s,8r,12r)-trimethyl tridecanoyl-coa -> hydrogen peroxide + (4r,8r,12r)-trimethyl-2e-tridecenoyl coenzyme a  (peroxisome)
   Genes: Acox3

1231. 3-hydroxyacyl-CoA dehydratase (trimethyltridecanoyl-CoA)
   h2o + (4r,8r,12r)-trimethyl-2e-tridecenoyl coenzyme a <-> 3(r)-hydroxy-(4r,8r,12r)-trimethyl-tridecanoyl coenzyme a  (peroxisome)
   Genes: Hsd17b4 or Ehhadh

1232. 3-hydroxyacyl-CoA dehydrogenase (trimethyltridecanoyl-CoA)
   NAD+ + 3(r)-hydroxy-(4r,8r,12r)-trimethyl-tridecanoyl coenzyme a -> H+ + NADH + 3-oxo-(4r,8r,12r)-trimethyl-tridecanoyl coenzyme a  (peroxisome)
   Genes: Hsd17b4 or Ehhadh

1233. acetyl-CoA C-acyltransferase (trimethyltridecanoyl-CoA)
   CoA + 3-oxo-(4r,8r,12r)-trimethyl-tridecanoyl coenzyme a -> acetyl-coa + (2r,6r,10r)-trimethyl-hendecanoyl coenzyme a  (peroxisome)
   Genes: LOC100754813 or LOC100753943

1234. alpha-Methylacyl-CoA racemase (trimethyl-tridecanoyl-CoA)
   (2r,6r,10r)-trimethyl-hendecanoyl coenzyme a <-> (2s,6r,10r)-trimethyl-hendecanoyl coenzyme a  (peroxisome)
   Genes: LOC100758278

1235. acyl-CoA oxidase (trimethyl-tridecanoyl-CoA)
   o2 + (2s,6r,10r)-trimethyl-hendecanoyl coenzyme a -> hydrogen peroxide + (2s,6r,10r)-trimethyl-(2e)-hendecenoyl-coa  (peroxisome)
   Genes: Acox3

1236. 3-hydroxyacyl-CoA dehydratase (trimethyl-tridecanoyl-CoA)
   h2o + (2s,6r,10r)-trimethyl-(2e)-hendecenoyl-coa <-> 3(r)-hydroxy-(2s,6r,10)-trimethyl-hendecanoyl-coa  (peroxisome)
   Genes: Hsd17b4 or Ehhadh

1237. 3-hydroxyacyl-CoA dehydrogenase (trimethyl-tridecanoyl-CoA)
   NAD+ + 3(r)-hydroxy-(2s,6r,10)-trimethyl-hendecanoyl-coa -> H+ + NADH + 3-oxo-(2s,6r,10r)-trimethyl-hendecanoyl-coa  (peroxisome)
   Genes: Hsd17b4 or Ehhadh

1238. propanoyl-CoA C-acyltransferase (trimethyltridecanoyl-CoA)
   CoA + 3-oxo-(2s,6r,10r)-trimethyl-hendecanoyl-coa -> 4,8 dimethylnonanoyl-coa + propanoyl-coa  (peroxisome)
   Genes: Scp2 or Scp2d1

1239. 3-Hydroxyacyl Coenzyme A Dehydrogenase
   NAD+ + 3(r)-hydroxy-(2s,6r,10)-trimethyl-hendecanoyl coenzyme a <-> H+ + NADH + 3-oxo-(2s,6r,10r)-trimethyl-hendecanoyl-coa  (peroxisome)
   Genes: Hsd17b4 or Ehhadh

1240. Alpha-Methylacyl Coenzyme A Racemase
   (2s,6r,10r)-trimethyl-hendecanoyl coenzyme a <-> (2r,6r,10r)-trimethyl-hendecanoyl coenzyme a  (peroxisome)
   Genes: LOC100758278

1241. Acyl Coenzyme A Oxidase
   o2 + (2s,6r,10r)-trimethyl-hendecanoyl coenzyme a -> hydrogen peroxide + (2s,6r,10r)-trimethyl-2e-hendecenoyl coenzyme a  (peroxisome)
   Genes: Acox3 or Acox1

1242. Enoyl Coenzyme A Hydratase
   h2o + (2s,6r,10r)-trimethyl-2e-hendecenoyl coenzyme a <-> 3(r)-hydroxy-(2s,6r,10)-trimethyl-hendecanoyl coenzyme a  (peroxisome)
   Genes: Ehhadh

1243. 3-Hydroxyacyl Coenzyme A Dehydrogenase
   NAD+ + 3(r)-hydroxy-pristanoyl-coa <-> H+ + NADH + 3-oxopristanoyl coenzyme a  (peroxisome)
   Genes: Hsd17b4 or Ehhadh

1244. 4, 8, 12-Trimethyltridecanoyl Coenzyme A:Propanoyl Coenzyme A C2-4, 8, 12-Trimethyltridecanoyltransferase
   CoA + 3-oxopristanoyl coenzyme a -> propanoyl-coa + 4,8,12-Trimethyltridecanoyl-CoA  (peroxisome)
   Genes: LOC100754813 or Myo5b

1245. acyl-CoA thioesterase (C10:0)
   h2o + decanoyl-coa (n-c10:0coa) -> H+ + CoA + decanoate (n-c10:0)  (cytosol)
   Genes: Acot7 or Acot13 or Them4

1246. fatty-acid--CoA ligase (n-C10:0)
   atp c10h12n5o13p3 + CoA + decanoate (n-c10:0) -> amp c10h12n5o7p + diphosphate + decanoyl-coa (n-c10:0coa)  (cytosol)
   Genes: Acsl1 or Acsl3

1247. peroxisomal acyl-CoA thioesterase (C18:13)
   h2o + linoleic coenzyme a -> H+ + CoA + Linoleic Acid  (peroxisome)
   Genes: Them5 or LOC100773433

1248. fatty-acid--CoA ligase (n-C18:21)
   CoA + atp c10h12n5o13p3 + Linoleic Acid -> diphosphate + amp c10h12n5o7p + linoleic coenzyme a  (peroxisome)
   Genes: Acsl1 or Acsl3 or Acsl4 or Acsl5 or Acsl6 or Acsbg1 or Acsbg2 or LOC100773414

1249. RE1516X
   FAD + linoleic coenzyme a <-> FADH2 + trans,cis,cis-2,9,12-octadecatrienoyl coenzyme a  (peroxisome)
   Genes: Acox1 or Acox3

1250. 3-hydroxyacyl-CoA dehydratase (n-6,C18:2)
   h2o + trans,cis,cis-2,9,12-octadecatrienoyl coenzyme a <-> (3S)-3-Hydroxylinoleoyl-CoA  (peroxisome)
   Genes: Hsd17b4 or Ehhadh

1251. 3-hydroxyacyl-CoA dehydrogenase (n-6,C18:2)
   NAD+ + (3S)-3-Hydroxylinoleoyl-CoA -> H+ + NADH + 3-oxolinoleoyl-coa; 3-oxo-(9z,12z)-9,12-octadecadienoyl coa  (peroxisome)
   Genes: Hsd17b4 or Ehhadh

1252. acetyl-CoA C-acyltransferase (n-6,C18:2)
   CoA + 3-oxolinoleoyl-coa; 3-oxo-(9z,12z)-9,12-octadecadienoyl coa -> acetyl-coa + cis,cis-palmito-7,10-dienoyl coenzyme a  (peroxisome)
   Genes: LOC100754813 or LOC100753943

1253. RE1517X
   FAD + cis,cis-palmito-7,10-dienoyl coenzyme a <-> FADH2 + trans,cis,cis-2,7,10-hexadecatrienoyl-coa  (peroxisome)
   Genes: Acox1 or Acox3

1254. 3-hydroxyacyl-CoA dehydratase (n-6,C16:2)
   h2o + trans,cis,cis-2,7,10-hexadecatrienoyl-coa <-> (3S)-3-Hydroxy-cis,cis-palmito-7,10-dienoyl-CoA  (peroxisome)
   Genes: Hsd17b4 or Ehhadh

1255. 3-hydroxyacyl-CoA dehydrogenase (n-6,C16:2)
   NAD+ + (3S)-3-Hydroxy-cis,cis-palmito-7,10-dienoyl-CoA -> H+ + NADH + 3-oxo-(7Z,10Z)-hexadecadienoyl-CoA  (peroxisome)
   Genes: Hsd17b4 or Ehhadh

1256. acetyl-CoA C-acyltransferase (n-6,C16:2)
   CoA + 3-oxo-(7Z,10Z)-hexadecadienoyl-CoA -> acetyl-coa + cis,cis-myristo-5,8-dienoyl coenzyme a  (peroxisome)
   Genes: LOC100754813 or LOC100753943

1257. peroxisomal acyl-CoA thioesterase (C18:32)
   h2o + (9Z,12Z,15Z-Octadecatrienoyl) coenzyme A -> H+ + CoA + alpha-linolenate  (peroxisome)
   Genes: Them5 or LOC100773433

1258. fatty-acid--CoA ligase (n-C18:32)
   CoA + atp c10h12n5o13p3 + alpha-linolenate -> diphosphate + amp c10h12n5o7p + (9Z,12Z,15Z-Octadecatrienoyl) coenzyme A  (peroxisome)
   Genes: Acsl1 or Acsl3 or Acsl4 or Acsl5 or Acsl6 or Acsbg1 or Acsbg2 or LOC100773414

1259. peroxisomal acyl-CoA thioesterase (C20:31)
   h2o + dihomo-gamma-linolenyl coenzyme a -> H+ + CoA + dihomo-gamma-linolenic acid (n-6)  (peroxisome)
   Genes: Them5 or LOC100773433

1260. fatty-acid--CoA ligase (n-C20:3)
   CoA + atp c10h12n5o13p3 + dihomo-gamma-linolenic acid (n-6) -> diphosphate + amp c10h12n5o7p + dihomo-gamma-linolenyl coenzyme a  (peroxisome)
   Genes: Acsl1 or Acsl3 or Acsl4 or Acsl5 or Acsl6 or Acsbg2 or LOC100773414

1261. acyl-CoA thioesterase (C8:0)
   h2o + octenoyl coenzyme a -> H+ + CoA + octanoate (n-c8:0)  (cytosol)
   Genes: Acot7 or Acot13

1262. fatty-acid--CoA ligase (octanoate)
   atp c10h12n5o13p3 + CoA + octanoate (n-c8:0) -> amp c10h12n5o7p + diphosphate + octenoyl coenzyme a  (cytosol)
   Genes: LOC100767739 or LOC100767354 or Acsm3 or Acsf2

1263. alpha-Methylacyl-CoA racemase (pristanoyl-CoA)
   pristanoyl-coa; 2,6,10,14-tetramethylpentadecanoyl-coa <-> (2s)-pristanoyl coenzyme a  (peroxisome)
   Genes: LOC100758278

1264. Alpha-Methylacyl Coenzyme A Racemase
   (2s)-pristanoyl coenzyme a <-> (2r)-pristanoyl coenzyme a  (peroxisome)
   Genes: LOC100758278

1265. Alpha-Methylacyl Coenzyme A Racemase
   (2r)-pristanoyl coenzyme a <-> pristanoyl-coa; 2,6,10,14-tetramethylpentadecanoyl-coa  (peroxisome)
   Genes: LOC100758278

1266. acyl-CoA oxidase (pristanoyl-CoA)
   o2 + (2s)-pristanoyl coenzyme a -> hydrogen peroxide + trans-2,3-dehydropristanoyl coenzyme a  (peroxisome)
   Genes: Acox3 or Acox1

1267. electron transfer flavoprotein
   FADH2 + electron transfer flavoprotein oxidized -> FAD + electron transfer flavoprotein reduced  (mitochondrion)
   Genes: Etfa and Etfb

1268. Electron transfer flavoprotein-ubiquinone oxidoreductase
   ubiquinone-10 + electron transfer flavoprotein reduced -> ubiquinol-10 + electron transfer flavoprotein oxidized  (mitochondrion)
   Genes: Etfdh

1269. fatty-acid--CoA ligase (n-C12:0)
   atp c10h12n5o13p3 + CoA + dodecanoate (n-c12:0) -> amp c10h12n5o7p + diphosphate + dodecanoyl-coa (n-c12:0coa)  (cytosol)
   Genes: Acsl1 or Acsl3

1270. acyl-CoA thioesterase (C12:0)
   h2o + dodecanoyl-coa (n-c12:0coa) -> H+ + CoA + dodecanoate (n-c12:0)  (cytosol)
   Genes: Acot7 or Acot11 or Acot13 or LOC100773433

1271. fatty-acid--CoA ligase, EC 6.2.1.3
   atp c10h12n5o13p3 + CoA + Linoleic Acid -> amp c10h12n5o7p + diphosphate + linoleic coenzyme a  (cytosol)
   Genes: Acsl1 or Acsl3 or Acsbg1 or Acsl4 or Acsl6 or LOC100772169 or Acsbg2 or Acsl5 or LOC100773414 or Slc27a3

1272. acyl-CoA thioesterase (C18:13)
   h2o + linoleic coenzyme a -> H+ + CoA + Linoleic Acid  (cytosol)
   Genes: Acot7 or Acot11 or Acot13 or LOC100773433

1273. Linoleoyl Coenzyme A, Ferrocytochrome B5:Oxygen Oxidoreductase (6, 7 Cis-Dehydrogenating)
   H+ + o2 + NADPH + linoleic coenzyme a -> 2 h2o + NADP+ + gamma-linolenoyl-coa  (cytosol)
   Genes: Fads2 or Fads1 or Fads3

1274. acyl-CoA thioesterase (C18:31)
   h2o + gamma-linolenoyl-coa -> H+ + CoA + gamma-linolenic acid  (cytosol)
   Genes: Acot7 or Acot11 or Acot13 or LOC100773433

1275. fatty-acid--CoA ligase
   atp c10h12n5o13p3 + CoA + gamma-linolenic acid -> amp c10h12n5o7p + diphosphate + gamma-linolenoyl-coa  (cytosol)
   Genes: Acsl1 or Acsl3 or Acsbg1 or Acsl4 or Acsl6 or LOC100772169 or Acsbg2 or Acsl5 or LOC100773414 or Slc27a3

1276. fatty-acid--CoA ligase
   atp c10h12n5o13p3 + CoA + dihomo-gamma-linolenic acid (n-6) -> amp c10h12n5o7p + diphosphate + dihomo-gamma-linolenyl coenzyme a  (cytosol)
   Genes: Acsl1 or Acsl3 or Acsl4 or Acsl5 or Acsl6 or Acsbg2 or LOC100773414

1277. acyl-CoA thioesterase (C20:31)
   h2o + dihomo-gamma-linolenyl coenzyme a -> H+ + CoA + dihomo-gamma-linolenic acid (n-6)  (cytosol)
   Genes: Acot7 or Acot11 or Acot13 or LOC100773433

1278. HMR 2380
   H+ + o2 + NADPH + dihomo-gamma-linolenyl coenzyme a -> 2 h2o + NADP+ + c20:4-coa  (cytosol)
   Genes: Fads2 or Fads1 or Fads3

1279. acyl-CoA thioesterase (C20:4)
   h2o + c20:4-coa -> H+ + CoA + arachidonic acid  (cytosol)
   Genes: Acot7 or Acot11 or Acot13 or LOC100773433

1280. fatty-acid--CoA ligase, EC 6.2.1.15
   atp c10h12n5o13p3 + CoA + arachidonic acid -> amp c10h12n5o7p + diphosphate + c20:4-coa  (cytosol)
   Genes: Acsl1 or Acsl5 or Acsl6

1281. fatty-acid--CoA ligase
   atp c10h12n5o13p3 + CoA + docosa-4,7,10,13,16-pentaenoic acid (n-6) -> amp c10h12n5o7p + diphosphate + docosa-4,7,10,13,16-pentaenoyl coenzyme a  (cytosol)
   Genes: Acsl1 or Acsl3 or Slc27a2 or Slc27a2 or Acsl4 or Acsl6 or LOC100772169 or Acsbg2 or Acsl5 or LOC100773414

1282. Palmitoyl Coenzyme A Hydrolase
   h2o + docosa-4,7,10,13,16-pentaenoyl coenzyme a -> H+ + CoA + docosa-4,7,10,13,16-pentaenoic acid (n-6)  (cytosol)
   Genes: LOC100753222 or LOC100753824 or Acot7 or Baat or LOC100756541 or Them5 or Them4 or LOC100772859 or LOC100773433 or LOC118238884

1283. fatty-acid--CoA ligase
   atp c10h12n5o13p3 + CoA + cervonic acid, c22:6 n-3 -> amp c10h12n5o7p + diphosphate + cervonyl coenzyme a  (cytosol)
   Genes: Acsl3 or Acsl1

1284. acyl-coenzyme A thioesterase (n-C22:6CoA)
   h2o + cervonyl coenzyme a -> H+ + CoA + cervonic acid, c22:6 n-3  (cytosol)
   Genes: Acot7 or Acot11 or Acot13 or LOC100773433

1285. fatty-acid--CoA ligase
   atp c10h12n5o13p3 + CoA + tetracosatetraenoic acid n-6 -> amp c10h12n5o7p + diphosphate + tetracosatetraenoyl coenzyme a  (cytosol)
   Genes: Slc27a1 or Slc27a2 or Slc27a3 or Slc27a4 or Slc27a5 or Slc27a6

1286. Palmitoyl Coenzyme A Hydrolase
   h2o + tetracosatetraenoyl coenzyme a -> H+ + CoA + tetracosatetraenoic acid n-6  (cytosol)
   Genes: LOC100753222 or LOC100753824 or Acot7 or Baat or LOC100756541 or Them5 or Them4 or LOC100772859 or LOC100773433 or LOC118238884

1287. fatty-acid--CoA ligase
   atp c10h12n5o13p3 + CoA + tetracosapentaenoic acid, n-6 -> amp c10h12n5o7p + diphosphate + tetracosapentaenoyl coenzyme a, n-6  (cytosol)
   Genes: Slc27a1 or Slc27a2 or Slc27a3 or Slc27a4 or Slc27a5 or Slc27a6

1288. Palmitoyl Coenzyme A Hydrolase
   h2o + tetracosapentaenoyl coenzyme a, n-6 -> H+ + CoA + tetracosapentaenoic acid, n-6  (cytosol)
   Genes: LOC100753222 or LOC100753824 or Acot7 or Baat or LOC100756541 or Them5 or Them4 or LOC100772859 or LOC100773433 or LOC118238884

1289. fatty-acid--CoA ligase
   atp c10h12n5o13p3 + CoA + tetracosapentaenoic acid, n-3 -> amp c10h12n5o7p + diphosphate + tetracosapentaenoyl coenzyme a, n-3  (cytosol)
   Genes: Slc27a1 or Slc27a2 or Slc27a3 or Slc27a4 or Slc27a5 or Slc27a6

1290. Palmitoyl Coenzyme A Hydrolase
   h2o + tetracosapentaenoyl coenzyme a, n-3 -> H+ + CoA + tetracosapentaenoic acid, n-3  (cytosol)
   Genes: LOC100753222 or LOC100753824 or Acot7 or Baat or LOC100756541 or Them5 or Them4 or LOC100772859 or LOC100773433 or LOC118238884

1291. fatty-acid--CoA ligase
   atp c10h12n5o13p3 + CoA + tetracosahexaenoic acid, n-3 -> amp c10h12n5o7p + diphosphate + tetracosahexaenoyl coenzyme a  (cytosol)
   Genes: Slc27a1 or Slc27a2 or Slc27a3 or Slc27a4 or Slc27a5 or Slc27a6

1292. Palmitoyl Coenzyme A Hydrolase
   h2o + tetracosahexaenoyl coenzyme a -> H+ + CoA + tetracosahexaenoic acid, n-3  (cytosol)
   Genes: LOC100753222 or LOC100753824 or Acot7 or Baat or LOC100756541 or Them5 or Them4 or LOC100772859 or LOC100773433 or LOC118238884

1293. Long-Chain-Fatty-Acid Coenzyme A Ligase
   atp c10h12n5o13p3 + CoA + 10z-heptadecenoic acid <-> amp c10h12n5o7p + diphosphate + 10z-heptadecenoyl coenzyme a  (cytosol)
   Genes: Acsl4 or Acsbg1 or Acsl3 or Acsbg2 or Slc27a2 or Acsl1 or Acsl6 or Acsl5

1294. Palmitoyl Coenzyme A Hydrolase
   h2o + 10z-heptadecenoyl coenzyme a -> H+ + CoA + 10z-heptadecenoic acid  (cytosol)
   Genes: LOC100753222 or LOC100753824 or Acot7 or Baat or LOC100756541 or Them5 or Them4 or LOC100772859 or LOC100773433 or LOC118238884

1295. Long-Chain-Fatty-Acid Coenzyme A Ligase
   atp c10h12n5o13p3 + CoA + 9z-heptadecenoic acid <-> amp c10h12n5o7p + diphosphate + 9z-heptadecenoyl coenzyme a  (cytosol)
   Genes: Acsl4 or Acsbg1 or Acsl3 or Acsbg2 or Slc27a2 or Acsl1 or Acsl6 or Acsl5

1296. Palmitoyl Coenzyme A Hydrolase
   h2o + 9z-heptadecenoyl coenzyme a -> H+ + CoA + 9z-heptadecenoic acid  (cytosol)
   Genes: LOC100753222 or LOC100753824 or Acot7 or Baat or LOC100756541 or Them5 or Them4 or LOC100772859 or LOC100773433 or LOC118238884

1297. Long-Chain-Fatty-Acid Coenzyme A Ligase
   atp c10h12n5o13p3 + CoA + tricosanoic acid <-> amp c10h12n5o7p + diphosphate + tricosanoyl coenzyme a  (cytosol)
   Genes: Acsl4 or Acsbg1 or Acsl3 or Acsbg2 or Slc27a2 or Acsl1 or Acsl6 or Acsl5

1298. Palmitoyl Coenzyme A Hydrolase
   h2o + tricosanoyl coenzyme a -> H+ + CoA + tricosanoic acid  (cytosol)
   Genes: LOC100753222 or LOC100753824 or Acot7 or Baat or LOC100756541 or Them5 or Them4 or LOC100772859 or LOC100773433 or LOC118238884

1299. Long-Chain-Fatty-Acid Coenzyme A Ligase
   atp c10h12n5o13p3 + CoA + 11z,14z-eicosadienoic acid <-> amp c10h12n5o7p + diphosphate + cis,cis-11,14-eicosadienoyl-coa  (cytosol)
   Genes: Acsl4 or Acsbg1 or Acsl3 or Acsbg2 or Slc27a2 or Acsl1 or Acsl6 or Acsl5

1300. Palmitoyl Coenzyme A Hydrolase
   h2o + cis,cis-11,14-eicosadienoyl-coa -> H+ + CoA + 11z,14z-eicosadienoic acid  (cytosol)
   Genes: LOC100753222 or LOC100753824 or Acot7 or Baat or LOC100756541 or Them5 or Them4 or LOC100772859 or LOC100773433 or LOC118238884